N-GLYCAN METABOLISM in an organism or community that the file does not name
Subsystem of reduced_model_S11 (LewisLabUCSD/iCHO3K), a genome-scale metabolic model of an organism or community that the file does not name. It holds 29 reactions and 29 genes.

1. UDP-GlcNAc:betaGal beta-1,3-N-acetylglucosaminyltransferase 3, Golgi apparatus
   udpgalactose + d-galactosyl-n-acylsphingosine → H+ + udp c9h11n2o12p2 + digalactosylceramide  (Golgi apparatus)
   Genes: A4galt

2. Glycolipid 1,6-alpha-D-mannosyltransferase (CHO)
   gdp-d-mannose + alpha-d-mannosyl-beta-d-mannosyl-diacylchitobiosyldiphosphodolichol → H+ + gdp c10h12n5o11p2 + (alpha-d-mannosyl)2-beta-d-mannosyl-diacetylchitobiosyldiphosphodolichol  (cytosol)

3. Glycolipid 1,2-alpha-D-mannosyltransferase
   gdp-d-mannose + (alpha-d-mannosyl)2-beta-d-mannosyl-diacetylchitobiosyldiphosphodolichol → H+ + gdp c10h12n5o11p2 + (alpha-d-mannosyl)3-beta-d-mannosyl-diacetylchitodiphosphodolichol  (cytosol)
   Genes: Alg11 or LOC100765573

4. Glycolipid 1,2-alpha-D-mannosyltransferase
   gdp-d-mannose + (alpha-d-mannosyl)3-beta-d-mannosyl-diacetylchitodiphosphodolichol → H+ + gdp c10h12n5o11p2 + (alpha-d-mannosyl)4-beta-d-mannosyl-diacetylchitobiosyldiphosphodolichol  (cytosol)
   Genes: Alg11 or LOC100765573

5. GAUGE-R06128
   gdp-d-mannose + (glcnac)2 (man)4 (pp-dol)1 ⇌ gdp c10h12n5o11p2 + (alpha-d-mannosyl)4-beta-d-mannosyl-diacetylchitobiosyldiphosphodolichol  (cytosol)

6. glycosylasparaginase, lysosomal
   h2o + n-acetyl-beta-d-glucosaminyl-1,2-alpha-d-mannosyl-1,3-(n-acetyl-beta-d-glucosaminyl-1,2-alpha-d-mannosyl-1,6)-(n-acetyl-beta-d-glucosaminyl-1,4)-beta-d-mannosyl-1,4-n-acetyl-beta-d-glucosaminyl-r → n2m2nmasn (w/o peptide linkage) + protein-linked asparagine residue (n-glycosylation site)  (lysosome)
   Genes: Aga

7. endo-beta-N-acetylglucosaminidase, lysosomal
   h2o + n2m2nmasn (w/o peptide linkage) → n-acetyl-d-glucosamine + reducing glcnac removed form of n2m2nmasn (w/o peptide)  (lysosome)

8. beta-N-acetylhexosaminidase, lysosomal
   3 h2o + reducing glcnac removed form of n2m2nmasn (w/o peptide) → 3 n-acetyl-d-glucosamine + (alpha-d-mannosyl)2-beta-d-mannosyl-n-acetylglucosamine  (lysosome)
   Genes: LOC100756663 or LOC100756951 or LOC100766960 or Hexa or Hexd

9. alpha-mannosidase, lysosomal
   2 h2o + (alpha-d-mannosyl)2-beta-d-mannosyl-n-acetylglucosamine → 2 d-mannose + beta-1,4-mannose-n-acetylglucosamine  (lysosome)
   Genes: Man2b1 or Man2b2

10. beta-mannosidase, lysosomal
   h2o + beta-1,4-mannose-n-acetylglucosamine → n-acetyl-d-glucosamine + d-mannose  (lysosome)
   Genes: Manba or LOC103159932

11. glycosylasparaginase, lysosomal
   h2o + de-fuc form of pa6 → de-fuc form of pa6 (w/o peptide linkage) + protein-linked asparagine residue (n-glycosylation site)  (lysosome)
   Genes: Aga

12. endo-beta-N-acetylglucosaminidase, lysosomal
   h2o + de-fuc form of pa6 (w/o peptide linkage) → n-acetyl-d-glucosamine + de-fuc, reducing glcnac removed form of pa6 (w/o peptide linkage)  (lysosome)

13. sialidase, lysosomal
   2 h2o + de-fuc, reducing glcnac removed form of pa6 (w/o peptide linkage) → de-fuc, reducing glcnac removed, de-sia form of pa6 (w/o peptide linkage) + 2 n-acetylneuraminate  (lysosome)
   Genes: Galns and Glb1 and Neu1 and Ctsa

14. beta-galactosidase, lysosomal
   2 h2o + de-fuc, reducing glcnac removed, de-sia form of pa6 (w/o peptide linkage) → de-fuc, reducing glcnac removed, de-sia, de-gal form of pa6 (w/o peptide linkage) + 2 d-galactose  (lysosome)
   Genes: (Galns and Glb1 and Ctsa) or (Glb1 and Ctsa)

15. beta-N-acetylhexosaminidase, lysosomal
   2 h2o + de-fuc, reducing glcnac removed, de-sia, de-gal form of pa6 (w/o peptide linkage) → 2 n-acetyl-d-glucosamine + (alpha-d-mannosyl)2-beta-d-mannosyl-n-acetylglucosamine  (lysosome)
   Genes: LOC100756663 or LOC100756951 or LOC100766960 or Hexa or Hexd

16. GAUGE-R06238
   gdp-d-mannose + alpha-d-mannosyl-beta-d-mannosyl-diacylchitobiosyldiphosphodolichol ⇌ gdp c10h12n5o11p2 + (glcnac)2 (man)3 (pp-dol)1  (cytosol)
   Genes: Alg2

17. GDP-Man:Man3GlcNAc2-PP-dolichol alpha-1,2-mannosyltransferase (EC 2.4.1.131)
   2 gdp-d-mannose + (glcnac)2 (man)3 (pp-dol)1 ⇌ 2 H+ + 2 gdp c10h12n5o11p2 + (glcnac)2 (man)4 (pp-dol)1  (cytosol)
   Genes: LOC100765573 or Alg11

18. Mannosyl (Alpha-1,6-)-Glycoprotein Beta-1,6-N-Acetyl-Glucosaminyltransferase
   udp-n-acetyl-d-glucosamine + nmser → udp c9h11n2o12p2 + n2mser  (Golgi apparatus)
   Genes: Mgat5b

19. CMP-N-acetylneuraminate:beta-D-galactosyl-(1->4)-N-acetyl-beta-D-glucosamine alpha-(2->6)-N-acetylneuraminyltransferase
   cmp-n-acetylneuraminate + galactosyl, n-acetylglucosaminyl, fucosyl-polypeptide → cmp c9h12n3o8p + n-acetylneuraminate, galactosyl, n-acetylglucosaminyl, fucosyl-polypeptide  (Golgi apparatus)
   Genes: St6gal1 or St6gal2

20. Dolichyl beta-D-glucosyl phosphate flippase (CHO)
   dolichyl beta-d-glucosyl phosphate [cytosol] → dolichyl beta-d-glucosyl phosphate [endoplasmic reticulum]

21. Dolichyl-beta-D-glucosyl-phosphate dolichylphosphohydrolase (CHO)
   h2o + dolichyl beta-d-glucosyl phosphate → H+ + d-glucose + dolichyl phosphate(2-)  (endoplasmic reticulum)

22. dolichol phosphate flippase (CHO)
   dolichyl phosphate(2-) [endoplasmic reticulum] → dolichyl phosphate(2-) [cytosol]

23. Dolichyl-phosphate D-mannosyltransferase (CHO)
   gdp-d-mannose + dolichyl phosphate(2-) → gdp c10h12n5o11p2 + dolichyl phosphate d-mannose  (cytosol)
   Genes: Dpm3 and Dpm2 and Dpm1

24. dolichol-phosphate mannose flippase (CHO)
   dolichyl phosphate d-mannose [cytosol] → dolichyl phosphate d-mannose [endoplasmic reticulum]

25. UDPglucose:dolichyl-phosphate beta-D-glucosyltransferase (CHO), EC 2.4.1.117
   dolichyl phosphate(2-) + udpglucose → udp c9h11n2o12p2 + dolichyl beta-d-glucosyl phosphate  (cytosol)
   Genes: Alg5

26. decaprenyl-diphosphate synthase, EC 2.5.1.91
   7 isopentenyl diphosphate + farnesyl diphosphate → 7 diphosphate + all trans decaprenyl diphosphate  (cytosol)
   Genes: Pdss1 and Pdss2

27. farnesyltranstransferase (trans,trans,cis-geranylgeranyl diphosphate-generating), EC 2.5.1.-
   isopentenyl diphosphate + farnesyl diphosphate → diphosphate + trans,trans,cis-geranylgeranyl diphosphate  (cytosol)
   Genes: Ggps1

28. (2E, 6E)-Farnesyl Diphosphate Synthase
   diphosphate + trans,trans,cis-geranylgeranyl diphosphate ⇌ dimethylallyl diphosphate + farnesyl diphosphate  (cytosol)
   Genes: Ggps1 or Fdps

29. GAUGE-R01658
   dimethylallyl diphosphate [cytosol] + isopentenyl diphosphate [cytosol] ⇌ diphosphate [mitochondrion] + geranyl diphosphate [cytosol]
   Genes: Fdps or Ggps1

Genes: Man2b1, Man2b2, LOC100756663, LOC100756951, LOC100766960, Hexa, Hexd, Manba, LOC103159932, A4galt, Dpm3, Dpm2, Dpm1, Pdss1, Pdss2, Ggps1, Alg11, LOC100765573, Galns, Glb1, Ctsa, Aga, Fdps, Alg2, Neu1, Alg5, Mgat5b, St6gal1, St6gal2